Protein export - Limosilactobacillus reuteri subsp. reuteri DSM 20016
KEGG pathway lre03060
Organism: Limosilactobacillus reuteri subsp. reuteri DSM 20016 (Prokaryotes > Bacteria > Bacilli > Limosilactobacillus)
Genes are placed on KEGG's reference pathway by orthology. The organism may not use every step.
Class: Genetic Information Processing > Folding, sorting and degradation

## Genes
- Lreu_1463: protein translocase subunit secY/sec61 alpha [K03076]
- Lreu_0306: protein translocase subunit secE/sec61 gamma [K03073]
- Lreu_0392: preprotein translocase, SecG subunit [K03075]
- Lreu_0530: protein translocase subunit yajC [K03210]
- Lreu_1942: 60 kDa inner membrane insertion protein [K03217]
- Lreu_1223: 60 kDa inner membrane insertion protein [K03217]
- Lreu_0365: protein translocase subunit secA [K03070; EC 7.4.2.8]
- Lreu_1155: signal recognition particle subunit FFH/SRP54 (srp54) [K03106; EC 3.6.5.4]
- ffs (Lreu_R0018): SRP RNA; RNA component of signal recognition particle [K01983]
- Lreu_1157: signal recognition particle-docking protein FtsY [K03110]
- Lreu_1935: signal peptidase I [K03100; EC 3.4.21.89]
- Lreu_0928: signal peptidase II, Aspartic peptidase, MEROPS family A08 [K03101; EC 3.4.23.36]
